# Galactitol and Galactonate Degradation (SMP0417136)

Organism: Pseudomonas aeruginosa NCGM2.S1
Category: Metabolite Pathway / Metabolic
Propagated by homology from SMP0000840

## Summary
Escherichia coli can solely use D-galactonate as a carbon and energy source. The initial step, after the transport of galactonic acid into the cell is the dehydration of D-galactonate to 2-dehydro-3-deoxy-D-galactonate by D-galactonate dehydratase. Subsequent phosphorylation by 2-dehydro-3-deoxygalactonate kinase and aldol cleavage by 2-oxo-3-deoxygalactonate 6-phosphate aldolase produces pyruvate and D-glyceraldehyde-3-phosphate, which enter central metabolism. Galactitol can also be utilized by E. coli K-12 as the sole source of carbon and energy. Each enters the cell via a specific phosphotransferase system, so the first intracellular species is D-galactitol-1-phosphate or D-galactitol-6-phosphate, which are identical. This sugar alcohol phosphate becomes the substrate for a dehydrogenase that oxidizes its 2-alcohol group to a keto group. Galactitol-1-phosphate is dehydrogenated to tagatose-6-phosphate which is then acted on by a kinase and an aldose and eventually is converted to glycolysis intermediates.